Phenylalanine metabolism in Nonlabens dokdonensis (strain DSM 17205 / KCTC 12402 / DSW-6)
Subsystem of Path2Models BMID000000142104, a genome-scale metabolic model of Nonlabens dokdonensis (strain DSM 17205 / KCTC 12402 / DSW-6). It holds 17 reactions and 20 genes.
The model assigns no subsystems; reactions are grouped by the KEGG pathway of their KEGG reaction, so a group may be only a fragment of its pathway. Arrows are two-way because the pipeline did not curate directions.

1. 4-hydroxy-2-oxopentanoate pyruvate-lyase (acetaldehyde-forming) (MNXR2997_i), EC 4.1.3.39
   pyruvate + acetaldehyde <=> 4-hydroxy-2-oxopentanoate  (intracellular)
   Genes: DDD_3546
   KEGG R00750

2. L-Phenylalanine:2-oxoglutarate aminotransferase (MNXR32168_i), EC 2.6.1.1, 2.6.1.24, 2.6.1.42, 2.6.1.5, 2.6.1.57, 2.6.1.58, 2.6.1.60, 2.6.1.7, 2.6.1.9
   2-oxoglutarate + L-phenylalanine <=> keto-phenylpyruvate + L-glutamate  (intracellular)
   Genes: DDD_0607 or DDD_0580 or DDD_1856
   KEGG R00694

3. Phenylpyruvate:oxygen oxidoreductase (hydroxylating,decarboxylating) (MNXR4405_i), EC 1.13.11.27
   CO(2) + (2-hydroxyphenyl)acetate <=> keto-phenylpyruvate + dioxygen  (intracellular)
   Genes: DDD_0906
   KEGG R01372

4. Phenethylamine:oxygen oxidoreductase (deaminating) (MNXR4149_i), EC 1.4.3.21, 1.4.3.22, 1.4.3.4, 1.4.3.6
   H2O + dioxygen + phenylethylamine <=> NH4(+) + hydrogen peroxide + phenylacetaldehyde  (intracellular)
   Genes: DDD_3189
   KEGG R02613

5. 2-phenylacetamide amidohydrolase (MNXR706_i), EC 3.5.1.4
   H(+) + H2O + 2-phenylacetamide <=> H(+) + NH4(+) + phenylacetate  (intracellular)
   Genes: DDD_2253
   KEGG R02540

6. L-phenylalanine:NAD+ oxidoreductase (deaminating) (MNXR7121_i), EC 1.4.1.20, 1.4.1.9
   H2O + NAD(+) + L-phenylalanine <=> H(+) + NADH(2-) + NH4(+) + keto-phenylpyruvate  (intracellular)
   Genes: DDD_0580 or DDD_0607 or DDD_1856
   KEGG R00688

7. (S)-3-hydroxyacyl-CoA:NAD+ oxidoreductase (MNXR60328_i), EC 1.1.1.157, 1.1.1.35
   H(+) + NADH(2-) + 3-oxoadipyl-CoA(5-) <=> 3-hydroxyadipyl-CoA + NAD(+)  (intracellular)
   Genes: DDD_2182 or DDD_2587
   KEGG R06941

8. L-Phenylalanine:oxygen oxidoreductase (deaminating) (MNXR10200_i), EC 1.4.3.2
   H2O + dioxygen + L-phenylalanine <=> NH4(+) + keto-phenylpyruvate + hydrogen peroxide  (intracellular)
   Genes: DDD_0580 or DDD_0607 or DDD_1856
   KEGG R00689

9. L-phenylalanine:pyruvate aminotransferase (MNXR8072_i), EC 2.6.1.58
   pyruvate + L-phenylalanine <=> keto-phenylpyruvate + L-alanine zwitterion  (intracellular)
   Genes: DDD_0580 or DDD_0607 or DDD_1856
   KEGG R00692

10. Phenylacetate:CoA ligase (MNXR4073_i), EC 6.2.1.-, 6.2.1.30
   diphosphate(3-) + AMP + phenylacetyl-CoA(4-) <=> CoA + ATP + phenylacetate  (intracellular)
   Genes: DDD_1369
   KEGG R02539

11. L-Phenylalanine,tetrahydrobiopterin:oxygen oxidoreductase (4-hydroxylating) (MNXR4243_i), EC 1.14.16.1
   5,6,7,8-tetrahydrobiopterin + dioxygen + L-phenylalanine <=> H2O + D-erythro-7,8-dihydrobiopterin + L-tyrosine zwitterion  (intracellular)
   Genes: DDD_0620
   KEGG R01795

12. L-Phenylalanine:oxygen 2-oxidoreductase (decarboxylating) (MNXR59176_i), EC 1.11.1.21, 1.11.1.7
   dioxygen + L-phenylalanine <=> CO(2) + 2-phenylacetamide  (intracellular)
   Genes: DDD_3032
   KEGG R00698

13. phenylacetyl-CoA:oxygen oxidoreductase (1,2-epoxidizing) (MNXR19040_i), EC 1.14.13.149
   H2O + 2-(1,2-epoxy-1,2-dihydrophenyl)acetyl-CoA + NADP(+) <=> H(+) + dioxygen + phenylacetyl-CoA(4-) + NADPH  (intracellular)
   Genes: DDD_1359 or DDD_2169 or DDD_2171 or DDD_2172 or DDD_2174 or DDD_2176
   KEGG R09838

14. 2-(1,2-epoxy-1,2-dihydrophenyl)acetyl-CoA isomerase (MNXR19039_i), EC 5.3.3.18
   oxepin-CoA <=> 2-(1,2-epoxy-1,2-dihydrophenyl)acetyl-CoA  (intracellular)
   Genes: DDD_2180
   KEGG R09837

15. 2-oxepin-2(3H)-ylideneacetyl-CoA hydrolyase (MNXR61239_i), EC 3.7.1.16
   H2O + oxepin-CoA <=> 3-oxo-5,6-dehydrosuberyl-CoA semialdehyde  (intracellular)
   Genes: DDD_2191
   KEGG R09836

16. 3-oxo-5,6-dehydrosuberyl-CoA semialdehyde:NADP+ oxidoreductase (MNXR61234_i), EC 1.17.1.7
   H2O + 3-oxo-5,6-dehydrosuberyl-CoA semialdehyde + NADP(+) <=> 2 H(+) + 3-oxo-5,6-dehydrosuberyl-CoA + NADPH  (intracellular)
   Genes: DDD_2191
   KEGG R09820

17. R09839 (MNXR61240_i)
   CoA + 3-oxo-5,6-dehydrosuberyl-CoA <=> acetyl-CoA(4-) + 2,3-didehydroadipoyl-CoA  (intracellular)
   Genes: DDD_2180
   KEGG R09839

Genes: DDD_3546, DDD_1369, DDD_3189, DDD_0906, DDD_0607, DDD_0580, DDD_1856, DDD_2253, DDD_0620, DDD_3032, DDD_1359, DDD_2169, DDD_2171, DDD_2172, DDD_2174, DDD_2176, DDD_2180, DDD_2191, DDD_2182, DDD_2587